Glycine, serine and threonine metabolism in Thioalkalivibrio sulfidiphilus HL-EbGr7
Subsystem of KBase model GCF_000021985.1, a genome-scale metabolic model of Thioalkalivibrio sulfidiphilus HL-EbGr7. It holds 20 reactions and 25 genes.
The model file names no subsystems; reactions are grouped by the subsystem or pathway that their identifiers have in BiGG, VMH, KEGG or MetaCyc, so a group may be only a fragment of its pathway.

1. ATP:L-aspartate 4-phosphotransferase, EC 2.7.2.4
   ATP + L-Aspartate ⇌ ADP + 4-Phospho-L-aspartate  (cytosol)
   Genes: TGR7_RS06455
   KEGG R00480

2. L-Aspartate-4-semialdehyde:NADP+ oxidoreductase (phosphorylating), EC 1.2.1.11
   NADPH + H+ + 4-Phospho-L-aspartate → NADP + Phosphate + L-Aspartate4-semialdehyde  (cytosol)
   Genes: TGR7_RS06245
   KEGG R02291

3. L-Homoserine:NAD+ oxidoreductase, EC 1.1.1.3
   NAD + L-Homoserine ⇌ NADH + H+ + L-Aspartate4-semialdehyde  (cytosol)
   Genes: TGR7_RS07215
   KEGG R01773

4. L-Homoserine:NADP+ oxidoreductase, EC 1.1.1.3
   NADP + L-Homoserine ⇌ NADPH + H+ + L-Aspartate4-semialdehyde  (cytosol)
   Genes: TGR7_RS07215
   KEGG R01775

5. ATP:(R)-glycerate 3-phosphotransferase, EC 2.7.1.31
   ATP + Glycerate ⇌ ADP + H+ + 3-Phosphoglycerate  (cytosol)
   Genes: TGR7_RS04615
   KEGG R01514

6. 3-Phospho-D-glycerate:NAD+ 2-oxidoreductase, EC 1.1.1.95
   NAD + 3-Phosphoglycerate ⇌ NADH + H+ + 3-Phosphonooxypyruvate  (cytosol)
   Genes: TGR7_RS07710 and TGR7_RS07385
   KEGG R01513

7. 3-Phosphoserine:2-oxoglutarate aminotransferase, EC 2.6.1.52
   2-Oxoglutarate + phosphoserine ⇌ L-Glutamate + 3-Phosphonooxypyruvate  (cytosol)
   Genes: TGR7_RS07705
   KEGG R04173

8. Sarcosine:oxygen oxidoreductase (demethylating), EC 1.5.3.1
   H2O + O2 + Sarcosine → H2O2 + Glycine + Formaldehyde  (cytosol)
   Genes: TGR7_RS08495 and TGR7_RS08505
   KEGG R00610

9. 5,10-Methylenetetrahydrofolate:glycine hydroxymethyltransferase, EC 2.1.2.1
   H2O + Glycine + 5-10-Methylenetetrahydrofolate ⇌ L-Serine + Tetrahydrofolate  (cytosol)
   Genes: TGR7_RS07810 and TGR7_RS03055
   KEGG R00945

10. L-Serine:pyruvate aminotransferase, EC 2.6.1.51
   Pyruvate + L-Serine ⇌ L-Alanine + Hydroxypyruvate  (cytosol)
   Genes: TGR7_RS07780
   KEGG R00585

11. L-serine hydro-lyase [adding 1-C-(indol-3-yl)glycerol 3-phosphate; L-tryptophan and glyceraldehyde-3-phosphate-forming], EC 4.2.1.20
   L-Serine + Indoleglycerol phosphate → H2O + L-Tryptophan + Glyceraldehyde3-phosphate  (cytosol)
   Genes: TGR7_RS06275 and TGR7_RS06270
   KEGG R02722

12. S-aminomethyldihydrolipoylprotein:(6S)-tetrahydrofolate aminomethyltransferase (ammonia-forming), EC 2.1.2.10
   Tetrahydrofolate + S-Aminomethyldihydrolipoylprotein → NH3 + 5-10-Methylenetetrahydrofolate + Dihydrolipolprotein  (cytosol)
   Genes: TGR7_RS13850 and TGR7_RS13845
   KEGG R04125

13. dihydrolipoylprotein:NAD+ oxidoreductase, EC 1.8.1.4
   NAD + Dihydrolipolprotein ⇌ NADH + H+ + Lipoylprotein  (cytosol)
   Genes: TGR7_RS00720 or TGR7_RS13845 or (TGR7_RS13840 and TGR7_RS13830 and TGR7_RS13845)
   KEGG R03815

14. glycine:lipoylprotein oxidoreductase (decarboxylating and acceptor-aminomethylating), EC 1.4.4.2
   Glycine + H+ + Lipoylprotein → CO2 + S-Aminomethyldihydrolipoylprotein  (cytosol)
   Genes: TGR7_RS13830 or TGR7_RS13840
   KEGG R03425

15. glycine:oxygen oxidoreductase (deaminating), EC 1.4.3.19, 1.4.3.2, 1.4.3.3
   H2O + O2 + Glycine → NH3 + H2O2 + Glyoxalate  (cytosol)
   Genes: TGR7_RS16225
   KEGG R00366

16. ATP:L-homoserine O-phosphotransferase, EC 2.7.1.39
   ATP + L-Homoserine ⇌ ADP + H+ + O-Phospho-L-homoserine  (cytosol)
   Genes: TGR7_RS00415
   KEGG R01771

17. O-phospho-L-homoserine phosphate-lyase (adding water;L-threonine-forming), EC 4.2.3.1, 4.2.99.2
   H2O + O-Phospho-L-homoserine → Phosphate + L-Threonine  (cytosol)
   Genes: TGR7_RS07220
   KEGG R01466

18. L-threonine ammonia-lyase (2-oxobutanoate-forming), EC 4.3.1.19
   L-Threonine → NH3 + 2-Oxobutyrate  (cytosol)
   Genes: TGR7_RS13920
   KEGG R00996

19. O-phospho-L-serine phosphohydrolase, EC 3.1.3.3
   H2O + phosphoserine → Phosphate + L-Serine  (cytosol)
   Genes: TGR7_RS12140
   KEGG R00582

20. D-serine ammonia-lyase, EC 4.3.1.18
   D-Serine → NH3 + Pyruvate  (cytosol)
   Genes: TGR7_RS05750
   KEGG R00221

Genes: TGR7_RS00720, TGR7_RS13845, TGR7_RS13840, TGR7_RS13830, TGR7_RS06455, TGR7_RS04615, TGR7_RS07810, TGR7_RS03055, TGR7_RS16225, TGR7_RS08495, TGR7_RS08505, TGR7_RS07215, TGR7_RS06245, TGR7_RS13920, TGR7_RS07780, TGR7_RS00415, TGR7_RS12140, TGR7_RS07220, TGR7_RS07710, TGR7_RS07385, TGR7_RS13850, TGR7_RS05750, TGR7_RS06275, TGR7_RS06270, TGR7_RS07705